Valine, leucine and isoleucine biosynthesis - Arthrobacter sp. Hiyo4
KEGG pathway arty00290
Organism: Arthrobacter sp. Hiyo4 (Prokaryotes > Bacteria > Actinomycetota > Arthrobacter)
Derived from the reference map by orthology, which does not show that the pathway is active here.
Class: Metabolism > Amino acid metabolism

Valine/isoleucine biosynthesis, pyruvate => valine / 2-oxobutanoate => isoleucine (module M00019, complete in this genome)
(1) Pyruvate => (S)-2-Acetolactate. (S)-2-Acetolactate + CO2 <=> 2 Pyruvate (R00226, EC 2.2.1.6). Catalysed by acetolactate synthase I/II/III large subunit: AHiyo4_09730, AHiyo4_30050; acetolactate synthase I/III small subunit: AHiyo4_30030.
(2) (S)-2-Acetolactate <=> 3-Hydroxy-3-methyl-2-oxobutanoic acid (R05071, EC 1.1.1.86). Catalysed by ketol-acid reductoisomerase: AHiyo4_30010.
(3) 3-Hydroxy-3-methyl-2-oxobutanoic acid <=> (R)-2,3-Dihydroxy-3-methylbutanoate. (R)-2,3-Dihydroxy-3-methylbutanoate + NADP+ <=> 3-Hydroxy-3-methyl-2-oxobutanoic acid + NADPH + H+ (R04440, EC 1.1.1.86). Catalysed by ketol-acid reductoisomerase: AHiyo4_30010.
* Alternative to steps 2-3: (S)-2-Acetolactate => (R)-2,3-Dihydroxy-3-methylbutanoate. (R)-2,3-Dihydroxy-3-methylbutanoate + NADP+ <=> (S)-2-Acetolactate + NADPH + H+ (R04439, EC 1.1.1.86). Catalysed by ketol-acid reductoisomerase: AHiyo4_30010.
(4) (R)-2,3-Dihydroxy-3-methylbutanoate => 3-Methyl-2-oxobutanoic acid. (R)-2,3-Dihydroxy-3-methylbutanoate <=> 3-Methyl-2-oxobutanoic acid + H2O (R04441, EC 4.2.1.9). Catalysed by dihydroxy-acid dehydratase: AHiyo4_30070.
(5) 3-Methyl-2-oxobutanoic acid => L-Valine. L-Valine + 2-Oxoglutarate <=> 3-Methyl-2-oxobutanoic acid + L-Glutamate (R01214, EC 2.6.1.42). Catalysed by branched-chain amino acid aminotransferase: AHiyo4_29890.
(6) New starting compound: 2-Oxobutanoate => (S)-2-Aceto-2-hydroxybutanoate. Pyruvate + 2-Oxobutanoate <=> (S)-2-Aceto-2-hydroxybutanoate + CO2 (R08648, EC 2.2.1.6). Catalysed by acetolactate synthase I/II/III large subunit: AHiyo4_09730, AHiyo4_30050; acetolactate synthase I/III small subunit: AHiyo4_30030.
(7) (S)-2-Aceto-2-hydroxybutanoate <=> (R)-3-Hydroxy-3-methyl-2-oxopentanoate (R05069, EC 1.1.1.86). Catalysed by ketol-acid reductoisomerase: AHiyo4_30010.
(8) (R)-3-Hydroxy-3-methyl-2-oxopentanoate <=> (R)-2,3-Dihydroxy-3-methylpentanoate. (R)-2,3-Dihydroxy-3-methylpentanoate + NADP+ <=> (R)-3-Hydroxy-3-methyl-2-oxopentanoate + NADPH + H+ (R05068, EC 1.1.1.86). Catalysed by ketol-acid reductoisomerase: AHiyo4_30010.
(9) (R)-2,3-Dihydroxy-3-methylpentanoate => (S)-3-Methyl-2-oxopentanoic acid. (R)-2,3-Dihydroxy-3-methylpentanoate <=> (S)-3-Methyl-2-oxopentanoic acid + H2O (R05070, EC 4.2.1.9). Catalysed by dihydroxy-acid dehydratase: AHiyo4_30070.
(10) (S)-3-Methyl-2-oxopentanoic acid => L-Isoleucine. L-Isoleucine + 2-Oxoglutarate <=> (S)-3-Methyl-2-oxopentanoic acid + L-Glutamate (R02199, EC 2.6.1.42). Catalysed by branched-chain amino acid aminotransferase: AHiyo4_29890.

Leucine biosynthesis, 2-oxoisovalerate => 2-oxoisocaproate (module M00432, complete in this genome)
(1) 3-Methyl-2-oxobutanoic acid + Acetyl-CoA => alpha-Isopropylmalate. alpha-Isopropylmalate + CoA <=> Acetyl-CoA + 3-Methyl-2-oxobutanoic acid + H2O (R01213, EC 2.3.3.13). Catalysed by 2-isopropylmalate synthase: AHiyo4_24900.
(2) alpha-Isopropylmalate <=> (2R,3S)-3-Isopropylmalate. alpha-Isopropylmalate <=> 2-Isopropylmaleate + H2O (R03968, EC 4.2.1.33). Catalysed by 3-isopropylmalate/(R)-2-methylmalate dehydratase large subunit: AHiyo4_29680; 3-isopropylmalate/(R)-2-methylmalate dehydratase small subunit: AHiyo4_29670, AHiyo4_45510. Then: (2R,3S)-3-Isopropylmalate <=> 2-Isopropylmaleate + H2O (R04001, EC 4.2.1.33). Catalysed by 3-isopropylmalate/(R)-2-methylmalate dehydratase large subunit: AHiyo4_29680; 3-isopropylmalate/(R)-2-methylmalate dehydratase small subunit: AHiyo4_29670, AHiyo4_45510.
(3) (2R,3S)-3-Isopropylmalate => 4-Methyl-2-oxopentanoate. (2R,3S)-3-Isopropylmalate + NAD+ <=> (2S)-2-Isopropyl-3-oxosuccinate + NADH + H+ (R04426, EC 1.1.1.85). Catalysed by 3-isopropylmalate dehydrogenase: AHiyo4_29900. Then: 4-Methyl-2-oxopentanoate + CO2 <=> (2S)-2-Isopropyl-3-oxosuccinate (R01652). Non-enzymatic.

Isoleucine biosynthesis, pyruvate => 2-oxobutanoate (module M00535, partly present)
(1) Pyruvate => (R)-2-Methylmalate. Reaction R07399. No gene is listed for this step.
(2) (R)-2-Methylmalate => 2-Methylmaleate. (R)-2-Methylmalate <=> 2-Methylmaleate + H2O (R03896, EC 4.2.1.35). Catalysed by 3-isopropylmalate/(R)-2-methylmalate dehydratase large subunit: AHiyo4_29680; 3-isopropylmalate/(R)-2-methylmalate dehydratase small subunit: AHiyo4_29670, AHiyo4_45510.
(3) 2-Methylmaleate => D-erythro-3-Methylmalate. 2-Methylmaleate + H2O <=> D-erythro-3-Methylmalate (R03898, EC 4.2.1.35). Catalysed by 3-isopropylmalate/(R)-2-methylmalate dehydratase large subunit: AHiyo4_29680; 3-isopropylmalate/(R)-2-methylmalate dehydratase small subunit: AHiyo4_29670, AHiyo4_45510.
(4) D-erythro-3-Methylmalate => 2-Oxobutanoate. 2-Oxobutanoate + CO2 + NADH + H+ <=> D-erythro-3-Methylmalate + NAD+ (R00994, EC 1.1.1.85). Catalysed by 3-isopropylmalate dehydrogenase: AHiyo4_29900.

Further reactions
* L-Threonine => 2-Oxobutanoate. L-Threonine <=> 2-Oxobutanoate + Ammonia (R00996, EC 4.3.1.19). Catalysed by threonine dehydratase: AHiyo4_13640.
* 3-Methyl-2-oxobutanoic acid <=> L-Valine. L-Valine + Pyruvate <=> 3-Methyl-2-oxobutanoic acid + L-Alanine (R01215, EC 2.6.1.66). Catalysed by alanine-synthesizing transaminase: AHiyo4_34390.
* L-Leucine <=> 4-Methyl-2-oxopentanoate. L-Leucine + 2-Oxoglutarate <=> 4-Methyl-2-oxopentanoate + L-Glutamate (R01090, EC 2.6.1.42). Catalysed by branched-chain amino acid aminotransferase: AHiyo4_29890.

Modules complete in this genome
* Valine/isoleucine biosynthesis, pyruvate => valine / 2-oxobutanoate => isoleucine (M00019)
* Isoleucine biosynthesis, threonine => 2-oxobutanoate => isoleucine (M00570)
* Leucine biosynthesis, 2-oxoisovalerate => 2-oxoisocaproate (M00432)
